One subsystem of iAM957_Single-cell_model (extrevaro/CYANICA), a genome-scale metabolic model of an organism or community that the file does not name: 17 reactions and 16 genes.

- L-Serine + L-Homocysteine => H2O + L-Cystathionine in the cytosol. cystathionine beta-synthase, encoded by Av_4156.
- H2O + L-Cystathionine => Ammonium + L-Cysteine + 2-Oxobutanoate in the cytosol. cystathionine gamma-lyase, encoded by Av_4155 or Av_4213.
- H2O + L-Cysteine <=> Pyruvate + Ammonium + Hydrogen sulfide in the cytosol. cysteine desulfhydrase, encoded by Av_4155 or Av_4213.
- L-Serine => Pyruvate + Ammonium in the cytosol. L-serine ammonia-lyase, encoded by Av_0676 or Av_2749.
- L-Allo-threonine => Acetaldehyde + Glycine in the cytosol. L-allo-Threonine Aldolase, encoded by Av_4955.
- ATP + L-Homoserine => ADP + H+ + O-Phospho-L-homoserine in the cytosol. homoserine kinase, encoded by Av_2794.
- H2O + O-Phospho-L-homoserine => Phosphate + L-Threonine in the cytosol. threonine synthase, encoded by Av_3117 or Av_4952.
- L-Threonine => Ammonium + 2-Oxobutanoate in the cytosol. L-threonine deaminase, encoded by Av_0676 or Av_2749.
- L-Threonine => Acetaldehyde + Glycine in the cytosol. threonine aldolase, encoded by Av_4955.
- Nicotinamide adenine dinucleotide phosphate + L-Homoserine <=> H+ + Nicotinamide adenine dinucleotide phosphate - reduced + L-Aspartate 4-semialdehyde in the cytosol. homoserine dehydrogenase (NADPH), encoded by Av_0783.
- L-Glutamate + L-Aspartate 4-semialdehyde <=> 2 H+ + 2-Oxoglutarate + L-2,4-Diaminobutanoate in the cytosol. diaminobutyrate aminotransferase, encoded by Av_2839.
- L-2,4-Diaminobutanoate => CO2 + 1,3-Diaminopropane in the cytosol. diaminobutyrate decarboxylase, encoded by Av_2838.
- ATP + L-Aspartate => ADP + 4-Phospho-L-aspartate in the cytosol. aspartate kinase, irreversible, encoded by Av_3642.
- H+ + Nicotinamide adenine dinucleotide phosphate - reduced + 4-Phospho-L-aspartate => Phosphate + Nicotinamide adenine dinucleotide phosphate + L-Aspartate 4-semialdehyde in the cytosol. aspartate-semialdehyde dehydrogenase, irreversible, encoded by Av_3606.
- H2O + O2 + Aminoacetone => Ammonium + Methylglyoxal + Hydrogen peroxide in the cytosol. Aminoacetone:oxygen oxidoreductase(deaminating)(copper-containing), encoded by Av_3451.
- Nicotinamide adenine dinucleotide + Choline => H+ + Nicotinamide adenine dinucleotide - reduced + Betaine aldehyde in the cytosol. choline dehydrogenase, encoded by Av_C0102.
- H2O + L-Cystine => Pyruvate + Ammonium + Thiocysteine in the cytosol. L-cystine L-cysteine-lyase (deaminating), encoded by Av_4155 or Av_4213.

Genes: Av_4156, Av_4155, Av_4213, Av_0676, Av_2749, Av_4955, Av_3117, Av_4952, Av_2794, Av_0783, Av_3642, Av_3606, Av_2839, Av_2838, Av_3451, Av_C0102

Subsystem: Glycine, serine and threonine metabolism